One subsystem of AGORA2 Parabacteroides sp D26, a genome-scale metabolic model of Parabacteroides sp D26, version 2.01: 19 reactions and 23 genes.
Reactions are grouped by the subsystem they have in other AGORA2 strains.

reaction | equation | compartment | EC | gene rule | PMID
Deoxyribokinase | ATP + 2-deoxy-D-ribose → 2-deoxy-D-ribose 5-phosphate(2-) + ADP + H+ | cytoplasm | 2.7.1.15 | HMPREF1000_RS02415 or HMPREF1000_RS10745 or HMPREF1000_RS14070 | -
2-Deoxy-D-ribose-5-phosphate acetaldehyde-lyase | 2-deoxy-D-ribose 5-phosphate(2-) ⇌ Acetaldehyde + Glyceraldehyde 3-phosphate | cytoplasm | 4.1.2.4 | HMPREF1000_RS00510 | -
2-dehydro-3-deoxy-D-gluconate-6-phosphate | 2-Dehydro-3-deoxy-D-gluconate 6-phosphate ⇌ Glyceraldehyde 3-phosphate + Pyruvate | cytoplasm | 4.1.2.14 | HMPREF1000_RS01560 and HMPREF1000_RS01560 | -
Transaldolase | Glyceraldehyde 3-phosphate + Sedoheptulose 7-phosphate ⇌ D-Erythrose 4-phosphate + D-Fructose 6-phosphate | cytoplasm | 2.2.1.2 | HMPREF1000_RS00590 | -
Sedoheptulose 1,7-bisphosphate D-glyceraldehyde-3-phosphate-lyase | Sedoheptulose 1,7-bisphosphate ⇌ Dihydroxyacetone phosphate + D-Erythrose 4-phosphate | cytoplasm | 4.1.2.13 | HMPREF1000_RS08665 or HMPREF1000_RS03270 or HMPREF1000_RS06630 | -
Transketolase | D-Erythrose 4-phosphate + D-xylulose 5-phosphate(2-) ⇌ D-Fructose 6-phosphate + Glyceraldehyde 3-phosphate | cytoplasm | 2.2.1.1 | HMPREF1000_RS10690 | -
Transketolase | alpha-D-Ribose 5-phosphate + D-xylulose 5-phosphate(2-) ⇌ Glyceraldehyde 3-phosphate + Sedoheptulose 7-phosphate | cytoplasm | 2.2.1.1 | HMPREF1000_RS10690 | -
ATPSedoheptulose 7-phosphate 1-phosphotransferase | ATP + Sedoheptulose 7-phosphate → ADP + H+ + Sedoheptulose 1,7-bisphosphate | cytoplasm | 2.7.1.11 | HMPREF1000_RS14530 or HMPREF1000_RS03250 or HMPREF1000_RS18660 | -
D-Glucono-1,5-lactone lactonohydrolase | Gluconolactone + H2O ⇌ D-gluconate + H+ | cytoplasm | 3.1.1.17 | HMPREF1000_RS11575 or HMPREF1000_RS02210 | -
beta-D-Glucose-6-phosphateNADP+ 1-oxoreductase | beta-D-glucose 6-phosphate + NADP+ ⇌ 6-phospho-D-glucono-1,5-lactone + H+ + NADPH | cytoplasm | 1.1.1.49 | HMPREF1000_RS15455 | -
6-Phosphogluconolactonase | 6-phospho-D-glucono-1,5-lactone + H2O → 6-Phospho-D-gluconate + H+ | cytoplasm | 3.1.1.31 | HMPREF1000_RS15460 | -
Phosphogluconate Dehydrogenase | 6-Phospho-D-gluconate + NADP+ → CO2 + NADPH + D-ribulose 5-phosphate(2-) | cytoplasm | 1.1.1.351, 1.1.1.44 | HMPREF1000_RS15450 | -
Ribulose 5-Phosphate 3-Epimerase | D-ribulose 5-phosphate(2-) ⇌ D-xylulose 5-phosphate(2-) | cytoplasm | 5.1.3.1 | HMPREF1000_RS10525 | -
Ribose-5-Phosphate Isomerase | alpha-D-Ribose 5-phosphate ⇌ D-ribulose 5-phosphate(2-) | cytoplasm | 5.3.1.6 | HMPREF1000_RS07745 or HMPREF1000_RS10685 | -
phosphogluconate dehydrogenase, NAD-dependent | 6-Phospho-D-gluconate + NAD+ → CO2 + NADH + D-ribulose 5-phosphate(2-) | cytoplasm | - | HMPREF1000_RS15450 | -
glucose 6-phosphate dehydrogenase | D-Glucose 6-phosphate + NADP+ → 6-phospho-D-glucono-1,5-lactone + H+ + NADPH | cytoplasm | - | HMPREF1000_RS15455 | -
Ribokinase | ATP + D-ribose → ADP + H+ + alpha-D-Ribose 5-phosphate | cytoplasm | 2.7.1.15 | HMPREF1000_RS02415 or HMPREF1000_RS10745 or HMPREF1000_RS14070 | -
Phosphoribosylpyrophosphate Synthetase | ATP + alpha-D-Ribose 5-phosphate ⇌ AMP + H+ + 5-Phospho-alpha-D-ribose 1-diphosphate | cytoplasm | 2.7.6.1 | HMPREF1000_RS14690 | -
Xylulokinase | ATP + D-xylulose → ADP + H+ + D-xylulose 5-phosphate(2-) | cytoplasm | 2.7.1.17 | HMPREF1000_RS17980 | -

Subsystem: Pentose phosphate pathway